One subsystem of Gut microbiome atlas model msp_0538, a genome-scale metabolic model of Phascolarctobacterium succinatutens (metagenomic species pangenome msp_0538): 30 reactions.
The model file names no subsystems; reactions are grouped by the subsystem or pathway that their identifiers have in BiGG, VMH, KEGG or MetaCyc, so a group may be only a fragment of its pathway.

1. L-Glutamate 5-semialdehyde:NAD+ oxidoreductase, EC 1.5.1.12
   H2O + NAD + L-Glutamate5-semialdehyde => NADH + L-Glutamate + 2 H+  (cytosol)

2. ATP:L-glutamate 5-phosphotransferase, EC 2.7.2.11
   ATP + L-Glutamate + H+ <=> ADP + L-Glutamyl 5-phosphate  (cytosol)

3. L-Glutamate-5-semialdehyde:NADP+ 5-oxidoreductase (phosphorylationg), EC 1.2.1.41
   NADP + Phosphate + L-Glutamate5-semialdehyde <=> NADPH + L-Glutamyl 5-phosphate  (cytosol)

4. Acetyl-CoA:L-glutamate N-acetyltransferase, EC 2.3.1.1
   Acetyl-CoA + L-Glutamate => CoA + H+ + N-Acetyl-L-glutamate  (cytosol)

5. N2-Acetyl-L-ornithine:L-glutamate N-acetyltransferase, EC 2.3.1.35
   L-Glutamate + N-Acetylornithine <=> Ornithine + N-Acetyl-L-glutamate  (cytosol)

6. L-Ornithine carboxy-lyase, EC 4.1.1.17
   Ornithine + H+ => CO2 + Putrescine  (cytosol)

7. Acetyl-CoA:alkane-alpha,omega-diamine N-acetyltransferase, EC 2.3.1.57
   Acetyl-CoA + Putrescine => CoA + H+ + N-Acetylputrescine  (cytosol)

8. putrescine:2-oxoglutarate aminotransferase, EC 2.6.1.29, 2.6.1.82
   2-Oxoglutarate + Putrescine <=> L-Glutamate + 4-Aminobutanal  (cytosol)

9. N2-Acetyl-L-ornithine:2-oxoglutarate aminotransferase, EC 2.6.1.11
   2-Oxoglutarate + N-Acetylornithine <=> L-Glutamate + 2-Acetamido-5-oxopentanoate  (cytosol)

10. N-Acetyl-L-glutamate-5-semialdehyde:NADP+ 5-oxidoreductase, EC 1.2.1.38
   NADP + Phosphate + 2-Acetamido-5-oxopentanoate <=> NADPH + n-acetylglutamyl-phosphate  (cytosol)

11. ATP:N-acetyl-L-glutamate 5-phosphotransferase, EC 2.7.2.8
   ATP + H+ + N-Acetyl-L-glutamate <=> ADP + n-acetylglutamyl-phosphate  (cytosol)

12. Carbamoyl-phosphate:L-ornithine carbamoyltransferase, EC 2.1.3.3
   Ornithine + Carbamoylphosphate => Phosphate + 2 H+ + Citrulline  (cytosol)

13. L-Arginine carboxy-lyase, EC 4.1.1.19
   L-Arginine + H+ => CO2 + Agmatine  (cytosol)

14. Agmatine amidinohydrolase, EC 3.5.3.11
   H2O + Agmatine => Urea + Putrescine  (cytosol)

15. Urea:carbon-dioxide ligase (ADP-forming), EC 6.3.4.6
   ATP + Urea + H2CO3 => ADP + Phosphate + H+ + Allophanate  (cytosol)

16. Agmatine iminohydrolase, EC 3.5.3.12
   H2O + Agmatine => NH3 + N-Carbamoylputrescine  (cytosol)

17. N-Carbamoylputrescine amidohydrolase, EC 3.5.1.53
   H2O + 2 H+ + N-Carbamoylputrescine => CO2 + NH3 + Putrescine  (cytosol)

18. L-Proline:NAD+ 5-oxidoreductase, EC 1.5.1.2
   NAD + L-Proline <=> NADH + H+ + 1-Pyrroline-5-carboxylate  (cytosol)

19. L-Proline:NADP+ 5-oxidoreductase, EC 1.5.1.2
   NADP + L-Proline <=> NADPH + H+ + 1-Pyrroline-5-carboxylate  (cytosol)

20. L-Proline racemase, EC 5.1.1.4
   L-Proline <=> D-Proline  (cytosol)

21. Creatinine amidohydrolase, EC 3.5.2.10
   H2O + Creatinine => Creatine  (cytosol)

22. L-Histidine:4-aminobutanoate ligase (AMP-forming), EC 6.3.2.11
   ATP + L-Histidine + GABA => PPi + AMP + Homocarnosine  (cytosol)

23. 4-Guanidinobutanamide amidohydrolase, EC 3.5.1.4
   H2O + 4-Guanidinobutanamide => NH3 + 4-Guanidinobutanoate  (cytosol)

24. N-Methylimidazolidine-2,4-dione amidohydrolase (ATP-hydrolysing), EC 3.5.2.14
   2 H2O + ATP + N-Methylhydantoin => ADP + Phosphate + 2 H+ + N-Carbamoylsarcosine  (cytosol)

25. trans-4-Hydroxy-L-proline:NAD+ 5-oxidoreductase, EC 1.5.1.2, 1.5.1.12
   NAD + trans-4-Hydroxy-L-proline <=> NADH + H+ + 3-Hydroxy-L-1-pyrroline-5-carboxylate  (cytosol)

26. trans-4-Hydroxy-L-proline:NADP+ 5-oxidoreductase, EC 1.5.1.2, 1.5.1.12
   NADP + trans-4-Hydroxy-L-proline <=> NADPH + H+ + 3-Hydroxy-L-1-pyrroline-5-carboxylate  (cytosol)

27. L-erythro-4-Hydroxyglutamate:NAD+ oxidoreductase, EC 1.5.1.12, 1.5.99.8
   H2O + NAD + L-4-Hydroxyglutamatesemialdehyde => NADH + 2 H+ + 4-Hydroxy-L-glutamate  (cytosol)

28. L-1-Pyrroline-3-hydroxy-5-carboxylate:NAD+ oxidoreductase, EC 1.5.1.12
   NADH + H+ + 4-Hydroxy-L-glutamate => 2 H2O + NAD + 3-Hydroxy-L-1-pyrroline-5-carboxylate  (cytosol)

29. L-1-Pyrroline-3-hydroxy-5-carboxylate:NADP+ oxidoreductase, EC 1.5.1.12
   NADPH + H+ + 4-Hydroxy-L-glutamate => 2 H2O + NADP + 3-Hydroxy-L-1-pyrroline-5-carboxylate  (cytosol)

30. D-Aspartate:2-oxoglutarate aminotransferase, EC 2.6.1.21
   D-Aspartate + 4-Hydroxy-2-oxoglutarate <=> Oxaloacetate + 4-Hydroxy-L-glutamate  (cytosol)

Subsystem: Arginine and proline metabolism